serotonin and melatonin biosynthesis in an organism or community that the file does not name
Subsystem of Leptolyngbya_sp.O-77 (paromita98/RECONSTRUCTION-OF-GENOME-SCALE-METABOLIC-MODEL), a genome-scale metabolic model of an organism or community that the file does not name. It holds 4 reactions and 1 gene.

1. L-tyrosine carboxy-lyase (tyramine-forming), EC 4.1.1.28, 4.1.1.25
   H+ + L-Tyrosine -> CO2 + Tyramine  (cytosol)

2. 3,4-Dihydroxy-L-phenylalanine carboxy-lyase, EC 4.1.1.28, 4.1.1.25
   H+ + L-Dopa -> CO2 + Dopamine  (cytosol)

3. S-Adenosyl-L-homocysteine:N-acetylserotonin O-methyltransferase, EC 2.1.1.4
   S-Adenosyl-L-methionine + N-Acetylserotonin <-> H+ + S-Adenosyl-homocysteine + Melatonin  (cytosol)
   Genes: NZ_AP017367_1_3668931_3670106

4. S-Adenosyl-L-methionine:N-acetylserotonin O-methyltransferase, EC 2.1.1.4
   S-Adenosyl-L-methionine + 5-Hydroxyindoleacetate <-> H+ + S-Adenosyl-homocysteine + 5-Methoxyindoleacetate  (cytosol)
   Genes: NZ_AP017367_1_3668931_3670106